Ubiquinone and other terpenoid-quinone biosynthesis in an organism or community that the file does not name
Subsystem of FNEB6-bin-2_model_KBase_model (celawson87/reverseEcology), a genome-scale metabolic model of an organism or community that the file does not name. It holds 6 reactions and 7 genes.
The model file names no subsystems; reactions are grouped by the subsystem or pathway that their identifiers have in BiGG, VMH, KEGG or MetaCyc, so a group may be only a fragment of its pathway.

1. L-Tyrosine:2-oxoglutarate aminotransferase (rxn00527_c0), EC 2.6.1.1, 2.6.1.5, 2.6.1.57
   2-Oxoglutarate + L-Tyrosine <=> L-Glutamate + p-hydroxyphenylpyruvate  (cytosol_0)
   Genes: ((FNEB6-bin-2.genome.CDS.1942)) or ((FNEB6-bin-2.genome.CDS.3162))

2. Chorismate hydroxymutase (rxn01258_c0), EC 5.4.4.2, 5.4.99.6
   Chorismate <=> Isochorismate  (cytosol_0)
   Genes: ((FNEB6-bin-2.genome.CDS.2058)) or ((FNEB6-bin-2.genome.CDS.2058)) or ((FNEB6-bin-2.genome.CDS.2058))

3. 2 succinyl 5 enolpyruvyl 6 hydroxy 3 cyclohexene 1 carboxylate synthase (rxn11702_c0), EC 2.2.1.9
   2-Oxoglutarate + H+ + Isochorismate => CO2 + 2-Succinyl-5-enolpyruvyl-6-hydroxy-3-cyclohexene-1-carboxylate  (cytosol_0)
   Genes: FNEB6-bin-2.genome.CDS.2059

4. 1R 6R 6 hydroxy 2 succinylcyclohexa 2 4 diene 1 carboxylate hydrolyase 2 succinylbenzoate forming (rxn02832_c0), EC 4.2.1.113
   SHCHC => H2O + Succinylbenzoate  (cytosol_0)
   Genes: FNEB6-bin-2.genome.CDS.2060

5. O-Succinylbenzoate:CoA ligase (AMP-forming) (rxn02831_c0), EC 6.2.1.26
   ATP + CoA + Succinylbenzoate => PPi + AMP + H+ + Succinylbenzoyl-CoA  (cytosol_0)
   Genes: FNEB6-bin-2.genome.CDS.2062

6. 4 2 carboxyphenyl 4 oxobutanoyl CoA dehydratase cyclizing (rxn05024_c0), EC 4.1.3.36
   H+ + Succinylbenzoyl-CoA => H2O + 1,4-Dihydroxy-2-naphthoyl-CoA  (cytosol_0)
   Genes: FNEB6-bin-2.genome.CDS.2061